One subsystem of Gut microbiome atlas model msp_0779, a genome-scale metabolic model of [Clostridium] sp. CAG:417 (metagenomic species pangenome msp_0779): 9 reactions.
The model file names no subsystems; reactions are grouped by the subsystem or pathway that their identifiers have in BiGG, VMH, KEGG or MetaCyc, so a group may be only a fragment of its pathway.

- 2 NAD + CoA + Mevalonic acid <-> 2 NADH + 2 H+ + HMG-CoA in the cytosol. (R)-Mevalonate:NAD+ oxidoreductase (CoA-acetylating) (EC 1.1.1.88), no gene assigned.
- ATP + 5-phosphomevalonate <-> ADP + 5-diphosphomevalonate in the cytosol. ATP:(R)-5-phosphomevalonate phosphotransferase (EC 2.7.4.2), no gene assigned.
- ATP + 5-diphosphomevalonate -> ADP + Phosphate + CO2 + Isopentenyldiphosphate in the cytosol. ATP:(R)-5-diphosphomevalonate carboxy-lyase (dehydrating) (EC 4.1.1.33), no gene assigned.
- Isopentenyldiphosphate <-> DMAPP in the cytosol. Isopentenyl-diphosphate delta3-delta2-isomerase (EC 5.3.3.2), no gene assigned.
- Isopentenyldiphosphate + DMAPP -> PPi + Geranyldiphosphate in the cytosol. Dimethylallyl-diphosphate:isopentenyl-diphosphate (EC 2.5.1.1, 2.5.1.10, 2.5.1.29), no gene assigned.
- Isopentenyldiphosphate + Geranyldiphosphate -> PPi + Farnesyldiphosphate in the cytosol. Geranyl-diphosphate:isopentenyl-diphosphate geranyltrans-transferase (EC 2.5.1.1, 2.5.1.10, 2.5.1.29), no gene assigned.
- 3 Isopentenyldiphosphate + Farnesyldiphosphate -> 3 PPi + all-trans-Hexaprenyl diphosphate in the cytosol. Hexaprenyl-pyrophosphate-synthase (EC 2.5.1.83), no gene assigned.
- CTP + 2-C-methyl-D-erythritol4-phosphate <-> PPi + 4--cytidine5-diphospho-2-C-methyl-D-erythritol in the cytosol. CTP: 2-C-Methyl-D-erythritol 4-phosphate cytidylyltransferase (EC 2.7.7.60), no gene assigned.
- CMP + 2-C-methyl-D-erythritol2-4-cyclodiphosphate -> 2-phospho-4--cytidine5-diphospho-2-C-methyl-D-erythritol in the cytosol. 2-Phospho-4-(cytidine 5'-diphospho)-2-C-methyl-D-erythritol (EC 4.6.1.12), no gene assigned.

Subsystem: Terpenoid backbone biosynthesis